Tryptophan metabolism in Lactobacillus acidophilus
Subsystem of Lactobacillus acidophilus strain P2 (Tjmoutinho/Lactobacillus), a genome-scale metabolic model of Lactobacillus acidophilus. It holds 5 reactions and 2 genes.
The model file names no subsystems; reactions are grouped by the subsystem or pathway that their identifiers have in BiGG, VMH, KEGG or MetaCyc, so a group may be only a fragment of its pathway.

- CO2 + 5-Hydroxykynurenamine <=> H+ + 5-Hydroxykynurenine in the cytosol. 5-Hydroxykynurenamine decarboxy-lyase (EC 4.1.1.28), encoded by 1579__SBML_DOTUSBML_DOT__peg_._321.
- L-Tryptophan + H+ => CO2 + Tryptamine in the cytosol. L-Tryptophan decarboxy-lyase (EC 4.1.1.105, 4.1.1.28), encoded by 1579__SBML_DOTUSBML_DOT__peg_._321.
- H2O + NADP + 5-(2'-Formylethyl)-4,6-dihydroxypicolinate <=> NADPH + 2 H+ + 5-(2'-Carboxyethyl)-4,6-dihydroxypicolinate in the cytosol. rxn03366 (EC 1.2.1.-), encoded by 1579__SBML_DOTUSBML_DOT__peg_._92.
- H2O + NAD + 5-(2'-Formylethyl)-4,6-dihydroxypicolinate <=> NADH + 2 H+ + 5-(2'-Carboxyethyl)-4,6-dihydroxypicolinate in the cytosol. rxn03365 (EC 1.2.1.-), encoded by 1579__SBML_DOTUSBML_DOT__peg_._92.
- H+ + 5-Hydroxy-L-tryptophan <=> CO2 + Serotonin in the cytosol. 5-Hydroxy-L-tryptophan decarboxy-lyase (EC 4.1.1.28), encoded by 1579__SBML_DOTUSBML_DOT__peg_._321.